Retinol metabolism in Alistipes indistinctus
Subsystem of 626932.184 (emmamglass/ProbioticsAndWomensHealth), a genome-scale metabolic model of Alistipes indistinctus. It holds 3 reactions and 2 genes.
The model file names no subsystems; reactions are grouped by the subsystem or pathway that their identifiers have in BiGG, VMH, KEGG or MetaCyc, so a group may be only a fragment of its pathway.
The model names genes by KEGG entries, such as bdo:EL88_17445. These are probably homologs, not this organism's own genes.

1. rxn11894, EC 1.1.1.-
   9-cis-Retinol + NADP <-> 9-cis-Retinal + NADPH + H+  (cytosol)
   Genes: bdo:EL88_17445

2. Retinol: Nadp+ Oxidoreductase, EC 1.1.1.-, 1.1.1.300
   Retinol + NADP <-> Retinal + NADPH + H+  (cytosol)
   Genes: bdo:EL88_17445

3. Retinol Dehydrogenase, EC 1.1.1.1, 1.1.1.105
   NAD + Retinol <-> NADH + H+ + Retinal  (cytosol)
   Genes: ssm:Spirs_1442

Genes: bdo:EL88_17445, ssm:Spirs_1442